target_model_Cluster16_nrps (kaist-sbml/gem): Drug metabolism - cytochrome P450
Organism: an organism or community that the file does not name
4 reactions and 9 genes.

reaction | equation | compartment | EC | gene rule | PMID
R08310: 4-hydroxy-5-phenyltetrahydro-1,3-oxazin-2-one:NAD+ oxidoreductase | H+ + Nicotinamide adenine dinucleotide - reduced + 5-Phenyl-1,3-oxazinane-2,4-dione <-> 4-Hydroxy-5-phenyltetrahydro-1,3-oxazin-2-one + Nicotinamide adenine dinucleotide | cytoplasm | - | XNR_RS12315 or XNR_RS28890 | -
R08306: 2-phenyl-1,3-propanediol monocarbamate:NAD+ oxidoreductase | 3-Carbamoyl-2-phenylpropionaldehyde + Nicotinamide adenine dinucleotide - reduced + H+ <-> 2-Phenyl-1,3-propanediol monocarbamate + Nicotinamide adenine dinucleotide | cytoplasm | - | XNR_RS12315 or XNR_RS28890 | -
R08280: 4-glutathionyl cyclophosphamide hydrolase | Aldophosphamide + Reduced glutathione <-> H2O + 4-Glutathionyl cyclophosphamide | cytoplasm | - | XNR_RS07385 or XNR_RS26330 or XNR_RS23985 or XNR_RS27410 or XNR_RS21335 or XNR_RS24540 or XNR_RS27710 | -
R08281: alcophosphamide:NAD+ oxidoreductase | H+ + Aldophosphamide + Nicotinamide adenine dinucleotide - reduced <-> Alcophosphamide + Nicotinamide adenine dinucleotide | cytoplasm | - | XNR_RS12315 or XNR_RS28890 | -

Genes: XNR_RS12315, XNR_RS28890, XNR_RS07385, XNR_RS26330, XNR_RS23985, XNR_RS27410, XNR_RS21335, XNR_RS24540, XNR_RS27710